bsubtilis (hollowjellyfish0405/GEM-Analysis-gapseq-AlphaGEM-Zebrafish): UDP-N-acetyl-alpha-D-mannosaminouronate biosynthesis
Organism: an organism or community that the file does not name
3 reactions and 1 gene.

1. UDP-N-acetyl-D-glucosamine 2-epimerase, EC 5.1.3.14
   H2O + UDP-N-acetylglucosamine => UDP + N-Acetyl-D-mannosamine  (cytosol)
   Genes: sp_P39131_P39131

2. UDP-N-acetyl-D-glucosamine 2-epimerase, EC 5.1.3.14
   UDP-N-acetylglucosamine <=> UDP-N-acetyl-D-mannosamine  (cytosol)
   Genes: sp_P39131_P39131

3. N-acetyl-D-mannosamine N-acetylmannosaminohydrolase, EC 5.1.3.14
   H2O + UDP-N-acetyl-D-mannosamine => UDP + N-Acetyl-D-mannosamine  (cytosol)
   Genes: sp_P39131_P39131